EMBL GEMs Microbacterium paraoxydans DSM 15019: Anaplerotic Reactions
Organism: Microbacterium paraoxydans DSM 15019
6 reactions and 6 genes.
The model file names no subsystems; reactions are grouped by the subsystem or pathway that their identifiers have in BiGG, VMH, KEGG or MetaCyc, so a group may be only a fragment of its pathway.

1. Isocitrate lyase, EC 4.1.3.1
   Isocitrate => Glyoxylate + Succinate  (cytosol)
   Genes: WP_060921262.1

2. Malate synthase, EC 2.3.3.9
   Acetyl-CoA + Glyoxylate + H2O => Coenzyme A + H+ + L-Malate  (cytosol)
   Genes: WP_060921261.1

3. Inorganic diphosphatase, EC 3.6.1.1
   H2O + Diphosphate => H+ + 2 Phosphate  (cytosol)
   Genes: ppa [WP_025104593_1] or AC5LWX_RS03840 [WP_060922149_1]

4. Inorganic triphosphatase, EC 3.6.1.25
   H2O + Inorganic triphosphate => H+ + Phosphate + Diphosphate  (cytosol)
   Genes: AC5LWX_RS03840 [WP_060922149_1]

5. Phosphoenolpyruvate carboxylase, EC 4.1.1.31
   CO2 + H2O + Phosphoenolpyruvate => H+ + Oxaloacetate + Phosphate  (cytosol)
   Genes: WP_060921969.1

6. Phosphoenolpyruvate carboxykinase, EC 4.1.1.49
   ATP + Oxaloacetate => ADP + CO2 + Phosphoenolpyruvate  (cytosol)
   Genes: WP_060923350.1

Genes: WP_060921262.1, WP_060921261.1, ppa, AC5LWX_RS03840, WP_060921969.1, WP_060923350.1